Treponema_bryantii_NK4A124_[TrebryNK4A124_FD] (thh32/MiMiC2): L-aspartate biosynthesis
Organism: Treponema bryantii NK4A124
7 reactions and 1 gene.

1. L-Aspartate:2-oxoglutarate aminotransferase (rxn00260_c0), EC 2.6.1.1
   2-Oxoglutarate + L-Aspartate <=> L-Glutamate + Oxaloacetate  (cytosol)
   Genes: scaffold00004_81710_80571

2. L-Phenylalanine:2-oxoglutarate aminotransferase (rxn00493_c0), EC 2.6.1.1, 2.6.1.57, 2.6.1.27
   2-Oxoglutarate + L-Phenylalanine <=> L-Glutamate + Phenylpyruvate  (cytosol)
   Genes: scaffold00004_81710_80571

3. L-Tyrosine:2-oxoglutarate aminotransferase (rxn00527_c0), EC 2.6.1.1
   2-Oxoglutarate + L-Tyrosine <=> L-Glutamate + p-hydroxyphenylpyruvate  (cytosol)
   Genes: scaffold00004_81710_80571

4. L-Cysteine:2-oxoglutarate aminotransferase (rxn00647_c0), EC 2.6.1.1
   2-Oxoglutarate + L-Cysteine <=> L-Glutamate + Mercaptopyruvate  (cytosol)
   Genes: scaffold00004_81710_80571

5. L-Cysteate:2-oxoglutarate aminotransferase (rxn01757_c0), EC 2.6.1.1
   2-Oxoglutarate + L-Cysteate <=> L-Glutamate + 3-Sulfopyruvate  (cytosol)
   Genes: scaffold00004_81710_80571

6. 3-Sulfino-L-alanine:2-oxoglutarate aminotransferase (rxn01906_c0), EC 2.6.1.1
   2-Oxoglutarate + 3-Sulfinoalanine <=> L-Glutamate + 3-Sulfinopyruvate  (cytosol)
   Genes: scaffold00004_81710_80571

7. L-erythro-4-Hydroxyglutamate:2-oxoglutarate aminotransferase (rxn15507_c0), EC 2.6.1.1
   2-Oxoglutarate + (2S,4R)-2-amino-4-hydroxypentanedioate <=> L-Glutamate + (2R)-2-hydroxy-4-oxopentanedioate  (cytosol)
   Genes: scaffold00004_81710_80571